Biosynthesis of cofactors - Candidatus Thiothrix putei
KEGG pathway tput01240
Organism: Candidatus Thiothrix putei (Prokaryotes > Bacteria > other Gammaproteobacteria > Thiothrix)
The steps and any description are KEGG's general ones. This genome's genes are matched to them by orthology.
Only part of this genome's gene assignments is listed here.
Class: Pathway map

Heme biosynthesis, plants and bacteria, glutamate => heme (module M00121, complete in this genome)
1. L-Glutamate => L-Glutamyl-tRNA(Glu). tRNA(Glu) + L-Glutamate + ATP <=> L-Glutamyl-tRNA(Glu) + Diphosphate + AMP (R05578, EC 6.1.1.17). Catalysed by glutamyl-tRNA synthetase: gltX (QJT81_10200).
2. L-Glutamyl-tRNA(Glu) => (S)-4-Amino-5-oxopentanoate. L-Glutamyl-tRNA(Glu) + NADPH + H+ <=> (S)-4-Amino-5-oxopentanoate + tRNA(Glu) + NADP+ (R04109, EC 1.2.1.70). Catalysed by glutamyl-tRNA reductase: hemA (QJT81_14500).
3. (S)-4-Amino-5-oxopentanoate => 5-Aminolevulinate. 5-Aminolevulinate <=> (S)-4-Amino-5-oxopentanoate (R02272, EC 5.4.3.8). Catalysed by glutamate-1-semialdehyde 2,1-aminomutase: hemL (QJT81_03405).
4. 5-Aminolevulinate => Porphobilinogen. 2 5-Aminolevulinate <=> Porphobilinogen + 2 H2O (R00036, EC 4.2.1.24). Catalysed by porphobilinogen synthase: hemB (QJT81_15420).
5. Porphobilinogen => Hydroxymethylbilane. 4 Porphobilinogen + H2O <=> Hydroxymethylbilane + 4 Ammonia (R00084, EC 2.5.1.61). Catalysed by hydroxymethylbilane synthase: hemC (QJT81_00795).
6. Hydroxymethylbilane => Uroporphyrinogen III. Reaction R03165.
7. Uroporphyrinogen III => Coproporphyrinogen III. Uroporphyrinogen III <=> Coproporphyrinogen III + 4 CO2 (R03197, EC 4.1.1.37). Catalysed by uroporphyrinogen decarboxylase: hemE (QJT81_05915).
8. Coproporphyrinogen III => Protoporphyrinogen IX. Coproporphyrinogen III + Oxygen <=> Protoporphyrinogen IX + 2 CO2 + 2 H2O (R03220, EC 1.3.3.3). Catalysed by coproporphyrinogen III oxidase: hemF (QJT81_00340). Alternatively: Coproporphyrinogen III + 2 S-Adenosyl-L-methionine <=> Protoporphyrinogen IX + 2 CO2 + 2 L-Methionine + 2 5'-Deoxyadenosine (R06895, EC 1.3.98.3). Catalysed by oxygen-independent coproporphyrinogen III oxidase: hemN (QJT81_06525).
9. Protoporphyrinogen IX => Protoporphyrin. Reaction R03222 or R09489 or R12605.
10. Protoporphyrin => Heme. Protoporphyrin + Fe2+ <=> Heme + 2 H+ (R00310, EC 4.98.1.1). Catalysed by protoporphyrin/coproporphyrin ferrochelatase: hemH (QJT81_05470).

Cobalamin biosynthesis, cobyrinate a,c-diamide => cobalamin (module M00122, complete in this genome)
1. Cob(II)yrinate a,c diamide => Adenosyl cobyrinate a,c diamide. 2 ATP + 2 Cob(II)yrinate a,c diamide + [Reduced NADPH---hemoprotein reductase] <=> 2 Triphosphate + 2 Adenosyl cobyrinate a,c diamide + [Oxidized NADPH---hemoprotein reductase] (R12184, EC 2.5.1.17). Catalysed by cob(I)alamin adenosyltransferase: cobO (QJT81_01035).
2. Adenosyl cobyrinate a,c diamide => Adenosyl cobyrinate hexaamide. Reaction R05225.
3. Adenosyl cobyrinate hexaamide => Adenosyl cobinamide. ATP + Adenosyl cobyrinate hexaamide + (R)-1-Aminopropan-2-ol <=> ADP + Orthophosphate + Adenosyl cobinamide (R07302, EC 6.3.1.10). Catalysed by cobalamin biosynthesis protein CobC: cobD (QJT81_03535); adenosylcobinamide-phosphate synthase: cbiB (QJT81_03540).
4. Adenosyl cobinamide => Adenosyl cobinamide phosphate. Adenosyl cobinamide + ATP <=> Adenosyl cobinamide phosphate + ADP (R05221, EC 2.7.1.156). Catalysed by adenosylcobinamide kinase / adenosylcobinamide-phosphate guanylyltransferase: cobU (QJT81_01170), cobU (QJT81_03515). Alternatively: Adenosyl cobinamide + GTP <=> Adenosyl cobinamide phosphate + GDP (R06558, EC 2.7.1.156). Catalysed by adenosylcobinamide kinase / adenosylcobinamide-phosphate guanylyltransferase: cobU.
  Alternative to steps 3-4: Adenosyl cobyrinate hexaamide => Adenosyl cobinamide phosphate. Adenosyl cobyrinate hexaamide + D-1-Aminopropan-2-ol O-phosphate + ATP <=> Adenosyl cobinamide phosphate + ADP + Orthophosphate (R06529, EC 6.3.1.10). Catalysed by cobalamin biosynthesis protein CobC: cobD; adenosylcobinamide-phosphate synthase: cbiB.
5. Adenosyl cobinamide phosphate => Adenosine-GDP-cobinamide. Adenosyl cobinamide phosphate + GTP <=> Adenosine-GDP-cobinamide + Diphosphate (R05222, EC 2.7.7.62). Catalysed by adenosylcobinamide kinase / adenosylcobinamide-phosphate guanylyltransferase: cobU.
6. New starting compound: Dimethylbenzimidazole => N1-(5-Phospho-alpha-D-ribosyl)-5,6-dimethylbenzimidazole. Nicotinate D-ribonucleotide + Dimethylbenzimidazole <=> Nicotinate + N1-(5-Phospho-alpha-D-ribosyl)-5,6-dimethylbenzimidazole + H+ (R04148, EC 2.4.2.21). Catalysed by nicotinate-nucleotide--dimethylbenzimidazole phosphoribosyltransferase: cobT (QJT81_01165), cobT (QJT81_03520).
7. N1-(5-Phospho-alpha-D-ribosyl)-5,6-dimethylbenzimidazole => alpha-Ribazole. Reaction R04594.
8. Adenosine-GDP-cobinamide + alpha-Ribazole => Cobamide coenzyme. Reaction R05223.

Ubiquinone biosynthesis, prokaryotes, chorismate (+ polyprenyl-PP) => ubiquinol (module M00117, complete in this genome)
1. Chorismate <=> 4-Hydroxybenzoate. Reaction R01302.
2. 4-Hydroxybenzoate + all-trans-Polyprenyl diphosphate => 4-Hydroxy-3-polyprenylbenzoate. all-trans-Polyprenyl diphosphate + 4-Hydroxybenzoate <=> 4-Hydroxy-3-polyprenylbenzoate + Diphosphate (R05000, EC 2.5.1.39). Catalysed by 4-hydroxybenzoate polyprenyltransferase: ubiA (QJT81_00840).
3. 4-Hydroxy-3-polyprenylbenzoate => 2-Polyprenylphenol. 2-Polyprenylphenol + CO2 <=> 4-Hydroxy-3-polyprenylbenzoate (R04985, EC 4.1.1.98). Catalysed by 4-hydroxy-3-polyprenylbenzoate decarboxylase: ubiD (QJT81_02765).
4. 2-Polyprenylphenol => 2-Polyprenyl-6-hydroxyphenol. Reaction R08768.
5. 2-Polyprenyl-6-hydroxyphenol => 2-Polyprenyl-6-methoxyphenol. 2-Polyprenyl-6-hydroxyphenol + S-Adenosyl-L-methionine <=> 2-Polyprenyl-6-methoxyphenol + S-Adenosyl-L-homocysteine (R08769, EC 2.1.1.222). Catalysed by 2-polyprenyl-6-hydroxyphenyl methylase / 3-demethylubiquinone-9 3-methyltransferase: ubiG (QJT81_13230).
6. 2-Polyprenyl-6-methoxyphenol => 2-Methoxy-6-all-trans-polyprenyl-1,4-benzoquinol. 2-Polyprenyl-6-methoxyphenol + Oxygen <=> 2-Methoxy-6-all-trans-polyprenyl-1,4-benzoquinol + H2O (R12658, EC 1.14.13.-). Catalysed by 2-octaprenyl-6-methoxyphenol hydroxylase: ubiH (QJT81_17310).
7. 2-Methoxy-6-all-trans-polyprenyl-1,4-benzoquinol => 5-Methoxy-2-methyl-3-(all-trans-polyprenyl)benzene-1,4-diol. S-Adenosyl-L-methionine + 2-Methoxy-6-all-trans-polyprenyl-1,4-benzoquinol <=> S-Adenosyl-L-homocysteine + 5-Methoxy-2-methyl-3-(all-trans-polyprenyl)benzene-1,4-diol (R09737, EC 2.1.1.201). Catalysed by demethylmenaquinone methyltransferase / 2-methoxy-6-polyprenyl-1,4-benzoquinol methylase: ubiE (QJT81_04870).
8. 5-Methoxy-2-methyl-3-(all-trans-polyprenyl)benzene-1,4-diol => 3-Demethylubiquinol. Reaction R12067.
9. 3-Demethylubiquinol => Ubiquinol. S-Adenosyl-L-methionine + 3-Demethylubiquinol <=> S-Adenosyl-L-homocysteine + Ubiquinol (R12657, EC 2.1.1.64). Catalysed by 2-polyprenyl-6-hydroxyphenyl methylase / 3-demethylubiquinone-9 3-methyltransferase: ubiG.

Pimeloyl-ACP biosynthesis, BioC-BioH pathway, malonyl-ACP => pimeloyl-ACP (module M00572, complete in this genome)
1. Malonyl-[acyl-carrier protein] => Malonyl-[acp] methyl ester. S-Adenosyl-L-methionine + Malonyl-[acyl-carrier protein] <=> S-Adenosyl-L-homocysteine + Malonyl-[acp] methyl ester (R09543, EC 2.1.1.197). Catalysed by malonyl-CoA O-methyltransferase: bioC (QJT81_14295).
2. Malonyl-[acp] methyl ester => 3-Ketoglutaryl-[acp] methyl ester. Malonyl-[acp] methyl ester + Malonyl-[acyl-carrier protein] <=> 3-Ketoglutaryl-[acp] methyl ester + CO2 + Acyl-carrier protein (R10115, EC 2.3.1.179). Catalysed by 3-oxoacyl-[acyl-carrier-protein] synthase II: fabF (QJT81_11300).
3. 3-Ketoglutaryl-[acp] methyl ester => 3-Hydroxyglutaryl-[acp] methyl ester. Reaction R10116.
4. 3-Hydroxyglutaryl-[acp] methyl ester => Enoylglutaryl-[acp] methyl ester. 3-Hydroxyglutaryl-[acp] methyl ester <=> Enoylglutaryl-[acp] methyl ester + H2O (R10117, EC 4.2.1.59). Catalysed by 3-hydroxyacyl-[acyl-carrier-protein] dehydratase: fabZ (QJT81_10085).
5. Enoylglutaryl-[acp] methyl ester => Glutaryl-[acp] methyl ester. Reaction R10118.
6. Glutaryl-[acp] methyl ester => 3-Ketopimeloyl-[acp] methyl ester. Glutaryl-[acp] methyl ester + Malonyl-[acyl-carrier protein] <=> 3-Ketopimeloyl-[acp] methyl ester + CO2 + Acyl-carrier protein (R10119, EC 2.3.1.179). Catalysed by 3-oxoacyl-[acyl-carrier-protein] synthase II: fabF.
7. 3-Ketopimeloyl-[acp] methyl ester => 3-Hydroxypimeloyl-[acp] methyl ester. Reaction R10120.
8. 3-Hydroxypimeloyl-[acp] methyl ester => Enoylpimeloyl-[acp] methyl ester. 3-Hydroxypimeloyl-[acp] methyl ester <=> Enoylpimeloyl-[acp] methyl ester + H2O (R10121, EC 4.2.1.59). Catalysed by 3-hydroxyacyl-[acyl-carrier-protein] dehydratase: fabZ.
9. Enoylpimeloyl-[acp] methyl ester => Pimeloyl-[acyl-carrier protein] methyl ester. Reaction R10122.
10. Pimeloyl-[acyl-carrier protein] methyl ester => Pimeloyl-[acyl-carrier protein]. Pimeloyl-[acyl-carrier protein] methyl ester + H2O <=> Pimeloyl-[acyl-carrier protein] + Methanol (R09725, EC 3.1.1.85). Catalysed by pimeloyl-[acyl-carrier protein] methyl ester esterase: bioH (QJT81_14300).

Riboflavin biosynthesis, plants and bacteria, GTP => riboflavin/FMN/FAD (module M00125, complete in this genome)
1. GTP => 2,5-Diamino-6-(5-phospho-D-ribosylamino)pyrimidin-4(3H)-one. GTP + 4 H2O <=> Formate + 2,5-Diamino-6-(5-phospho-D-ribosylamino)pyrimidin-4(3H)-one + 2 Orthophosphate (R00425, EC 3.5.4.25). Catalysed by 3,4-dihydroxy 2-butanone 4-phosphate synthase / GTP cyclohydrolase II: ribBA (QJT81_16240).
2. 2,5-Diamino-6-(5-phospho-D-ribosylamino)pyrimidin-4(3H)-one => 5-Amino-6-(5'-phosphoribosylamino)uracil. 2,5-Diamino-6-(5-phospho-D-ribosylamino)pyrimidin-4(3H)-one + H2O <=> 5-Amino-6-(5'-phosphoribosylamino)uracil + Ammonia (R03459, EC 3.5.4.26). Catalysed by diaminohydroxyphosphoribosylaminopyrimidine deaminase / 5-amino-6-(5-phosphoribosylamino)uracil reductase: ribD (QJT81_16250).
3. 5-Amino-6-(5'-phosphoribosylamino)uracil => 5-Amino-6-(5'-phospho-D-ribitylamino)uracil. 5-Amino-6-(5'-phospho-D-ribitylamino)uracil + NADP+ <=> 5-Amino-6-(5'-phosphoribosylamino)uracil + NADPH + H+ (R03458, EC 1.1.1.193). Catalysed by diaminohydroxyphosphoribosylaminopyrimidine deaminase / 5-amino-6-(5-phosphoribosylamino)uracil reductase: ribD.
4. 5-Amino-6-(5'-phospho-D-ribitylamino)uracil => 5-Amino-6-(1-D-ribitylamino)uracil. Reaction R07280.
5. New starting compound: D-Ribulose 5-phosphate => L-3,4-Dihydroxybutan-2-one 4-phosphate. D-Ribulose 5-phosphate <=> L-3,4-Dihydroxybutan-2-one 4-phosphate + Formate (R07281, EC 4.1.99.12). Catalysed by 3,4-dihydroxy 2-butanone 4-phosphate synthase / GTP cyclohydrolase II: ribBA.
6. 5-Amino-6-(1-D-ribitylamino)uracil + L-3,4-Dihydroxybutan-2-one 4-phosphate => 6,7-Dimethyl-8-(D-ribityl)lumazine. 5-Amino-6-(1-D-ribitylamino)uracil + L-3,4-Dihydroxybutan-2-one 4-phosphate <=> 6,7-Dimethyl-8-(D-ribityl)lumazine + 2 H2O + Orthophosphate (R04457, EC 2.5.1.78). Catalysed by 6,7-dimethyl-8-ribityllumazine synthase: ribE (QJT81_16235).
7. 6,7-Dimethyl-8-(D-ribityl)lumazine => Riboflavin. Reaction R00066.
8. Riboflavin => FMN. Reaction R00549.
9. FMN => FAD. Reaction R00161.

Biotin biosynthesis, pimeloyl-ACP/CoA => biotin (module M00123, complete in this genome)
1. Pimeloyl-[acyl-carrier protein] => 8-Amino-7-oxononanoate. Pimeloyl-[acyl-carrier protein] + L-Alanine <=> 8-Amino-7-oxononanoate + Acyl-carrier protein + CO2 (R10124, EC 2.3.1.47). Catalysed by 8-amino-7-oxononanoate synthase: bioF (QJT81_02805).
2. New starting compound: Pimeloyl-CoA => 8-Amino-7-oxononanoate. Pimeloyl-CoA + L-Alanine <=> 8-Amino-7-oxononanoate + CoA + CO2 (R03210, EC 2.3.1.47). Catalysed by 8-amino-7-oxononanoate synthase: bioF.
3. 8-Amino-7-oxononanoate => 7,8-Diaminononanoate. S-Adenosyl-L-methionine + 8-Amino-7-oxononanoate <=> S-Adenosyl-4-methylthio-2-oxobutanoate + 7,8-Diaminononanoate (R03231, EC 2.6.1.62). Catalysed by adenosylmethionine---8-amino-7-oxononanoate aminotransferase: bioA (QJT81_17895).
4. 7,8-Diaminononanoate => Dethiobiotin. ATP + 7,8-Diaminononanoate + CO2 <=> ADP + Orthophosphate + Dethiobiotin (R03182, EC 6.3.3.3). Catalysed by dethiobiotin synthetase: bioD (QJT81_01235).
5. Dethiobiotin => Biotin. Dethiobiotin + Sulfur donor + 2 S-Adenosyl-L-methionine + 2 e- + 2 H+ <=> Biotin + 2 L-Methionine + 2 5'-Deoxyadenosine (R01078, EC 2.8.1.6). Catalysed by biotin synthase: bioB (QJT81_18495).

Coenzyme A biosynthesis, pantothenate => CoA (module M00120, complete in this genome)
1. Pantothenate => D-4'-Phosphopantothenate. Reaction R03018.
2. D-4'-Phosphopantothenate => (R)-4'-Phosphopantothenoyl-L-cysteine. CTP + D-4'-Phosphopantothenate + L-Cysteine <=> CMP + Diphosphate + (R)-4'-Phosphopantothenoyl-L-cysteine (R04231, EC 6.3.2.5). Catalysed by phosphopantothenoylcysteine decarboxylase / phosphopantothenate---cysteine ligase: coaBC (QJT81_14705).
3. (R)-4'-Phosphopantothenoyl-L-cysteine => Pantetheine 4'-phosphate. (R)-4'-Phosphopantothenoyl-L-cysteine <=> Pantetheine 4'-phosphate + CO2 (R03269, EC 4.1.1.36). Catalysed by phosphopantothenoylcysteine decarboxylase / phosphopantothenate---cysteine ligase: coaBC.
4. Pantetheine 4'-phosphate => Dephospho-CoA. ATP + Pantetheine 4'-phosphate <=> Diphosphate + Dephospho-CoA (R03035, EC 2.7.7.3). Catalysed by pantetheine-phosphate adenylyltransferase: coaD (QJT81_18830).
5. Dephospho-CoA => CoA. ATP + Dephospho-CoA <=> ADP + CoA (R00130, EC 2.7.1.24). Catalysed by dephospho-CoA kinase: coaE (QJT81_18465).

Lipoic acid biosynthesis, plants and bacteria, octanoyl-ACP => dihydrolipoyl-E2/H (module M00881, complete in this genome)
1. Octanoyl-[acp] => [Lipoyl-carrier protein E2]-N6-octanoyl-L-lysine. Octanoyl-[acp] + Lipoyl-carrier protein E2 <=> [Lipoyl-carrier protein E2]-N6-octanoyl-L-lysine + Acyl-carrier protein (R12427, EC 2.3.1.181). Catalysed by lipoyl(octanoyl) transferase: lipB (QJT81_19575).
2. [Lipoyl-carrier protein E2]-N6-octanoyl-L-lysine => Enzyme N6-(dihydrolipoyl)lysine. [Lipoyl-carrier protein E2]-N6-octanoyl-L-lysine + [Fe-S] cluster scaffold protein carrying a [4Fe-4S]2+ cluster + 2 S-Adenosyl-L-methionine + 2 Reduced [2Fe-2S] ferredoxin + 8 H+ <=> Enzyme N6-(dihydrolipoyl)lysine + [Fe-S] cluster scaffold protein + 2 Hydrogen sulfide + 4 Fe2+ + 2 L-Methionine + 2 5'-Deoxyadenosine + 2 Oxidized [2Fe-2S] ferredoxin (R12423, EC 2.8.1.8). Catalysed by lipoyl synthase: lipA (QJT81_02880).
3. From the substrate of step 1: Octanoyl-[acp] => [Glycine cleavage system H]-N6-octanoyl-L-lysine. Octanoyl-[acp] + Glycine cleavage system H <=> [Glycine cleavage system H]-N6-octanoyl-L-lysine + Acyl-carrier protein (R12428, EC 2.3.1.181). Catalysed by lipoyl(octanoyl) transferase: lipB.
4. [Glycine cleavage system H]-N6-octanoyl-L-lysine => Dihydrolipoylprotein. [Glycine cleavage system H]-N6-octanoyl-L-lysine + [Fe-S] cluster scaffold protein carrying a [4Fe-4S]2+ cluster + 2 S-Adenosyl-L-methionine + 2 Reduced [2Fe-2S] ferredoxin + 8 H+ <=> Dihydrolipoylprotein + [Fe-S] cluster scaffold protein + 2 Hydrogen sulfide + 4 Fe2+ + 2 L-Methionine + 2 5'-Deoxyadenosine + 2 Oxidized [2Fe-2S] ferredoxin (R12424, EC 2.8.1.8). Catalysed by lipoyl synthase: lipA.

Adenine ribonucleotide biosynthesis, IMP => ADP,ATP (module M00049, complete in this genome)
1. IMP => N6-(1,2-Dicarboxyethyl)-AMP. Reaction R01135.
2. N6-(1,2-Dicarboxyethyl)-AMP => AMP. N6-(1,2-Dicarboxyethyl)-AMP <=> Fumarate + AMP (R01083, EC 4.3.2.2). Catalysed by adenylosuccinate lyase: purB (QJT81_10265).
3. AMP => ADP. ATP + AMP <=> 2 ADP (R00127, EC 2.7.4.3). Catalysed by adenylate kinase: adk (QJT81_03295).
4. ADP => ATP. ATP + NDP <=> ADP + Nucleoside triphosphate (R00331, EC 2.7.4.6). Catalysed by nucleoside-diphosphate kinase: ndk (QJT81_08290).

Glutathione biosynthesis, glutamate => glutathione (module M00118, complete in this genome)
1. L-Glutamate => gamma-L-Glutamyl-L-cysteine. ATP + L-Glutamate + L-Cysteine <=> ADP + Orthophosphate + gamma-L-Glutamyl-L-cysteine (R00894, EC 6.3.2.2). Catalysed by glutamate---cysteine ligase: gshA (QJT81_03180).
2. gamma-L-Glutamyl-L-cysteine => Glutathione. ATP + gamma-L-Glutamyl-L-cysteine + Glycine <=> ADP + Orthophosphate + Glutathione (R00497, EC 6.3.2.3). Catalysed by glutathione synthase: gshB (QJT81_01420).

Siroheme biosynthesis, glutamyl-tRNA => siroheme (module M00846, partly present)
1. L-Glutamyl-tRNA(Glu) => (S)-4-Amino-5-oxopentanoate. Reaction R04109 (hemA), as in step 2 of module M00121.
2. (S)-4-Amino-5-oxopentanoate => 5-Aminolevulinate. Reaction R02272 (hemL), as in step 3 of module M00121.
3. 5-Aminolevulinate => Porphobilinogen. Reaction R00036 (hemB), as in step 4 of module M00121.
4. Porphobilinogen => Hydroxymethylbilane. Reaction R00084 (hemC), as in step 5 of module M00121.
5. Hydroxymethylbilane => Uroporphyrinogen III. Reaction R03165.
6. Uroporphyrinogen III => Precorrin 2. 2 S-Adenosyl-L-methionine + Uroporphyrinogen III <=> 2 S-Adenosyl-L-homocysteine + Precorrin 2 (R03194, EC 2.1.1.107). Catalysed by uroporphyrin-III C-methyltransferase / precorrin-2 dehydrogenase / sirohydrochlorin ferrochelatase: cysG (QJT81_16015).
7. Precorrin 2 => Sirohydrochlorin. Precorrin 2 + NAD+ <=> Sirohydrochlorin + NADH + H+ (R03947, EC 1.3.1.76). Catalysed by uroporphyrin-III C-methyltransferase / precorrin-2 dehydrogenase / sirohydrochlorin ferrochelatase: cysG.
8. Sirohydrochlorin => Siroheme. Siroheme + 2 H+ <=> Fe2+ + Sirohydrochlorin (R02864, EC 4.99.1.4). Catalysed by uroporphyrin-III C-methyltransferase / precorrin-2 dehydrogenase / sirohydrochlorin ferrochelatase: cysG.

Tetrahydrofolate biosynthesis, mediated by ribA and trpF, GTP => THF (module M00840, partly present)
1. GTP => 2,5-Diamino-6-(5-phospho-D-ribosylamino)pyrimidin-4(3H)-one. Reaction R00425 (ribBA), as in step 1 of module M00125.
2. 2,5-Diamino-6-(5-phospho-D-ribosylamino)pyrimidin-4(3H)-one => Dihydroneopterin phosphate. Reaction R11072.
3. Dihydroneopterin phosphate => 7,8-Dihydroneopterin. Reaction R04621.
4. 7,8-Dihydroneopterin => 6-(Hydroxymethyl)-7,8-dihydropterin. 7,8-Dihydroneopterin <=> Glycolaldehyde + 6-(Hydroxymethyl)-7,8-dihydropterin (R03504, EC 4.1.2.25). Catalysed by 7,8-dihydroneopterin aldolase/epimerase/oxygenase: folB (QJT81_07290).
5. 6-(Hydroxymethyl)-7,8-dihydropterin => 6-Hydroxymethyl-7,8-dihydropterin diphosphate. ATP + 6-(Hydroxymethyl)-7,8-dihydropterin <=> AMP + 6-Hydroxymethyl-7,8-dihydropterin diphosphate (R03503, EC 2.7.6.3). Catalysed by 2-amino-4-hydroxy-6-hydroxymethyldihydropteridine diphosphokinase: folK (QJT81_06565), folK (QJT81_07285).
6. From the product of step 4: 6-(Hydroxymethyl)-7,8-dihydropterin => Dihydropteroate. 6-(Hydroxymethyl)-7,8-dihydropterin + 4-Aminobenzoate <=> Dihydropteroate + H2O (R03066, EC 2.5.1.15). Catalysed by dihydropteroate synthase: folP (QJT81_16805).
7. From the product of step 5: 6-Hydroxymethyl-7,8-dihydropterin diphosphate => Dihydropteroate. 6-Hydroxymethyl-7,8-dihydropterin diphosphate + 4-Aminobenzoate <=> Diphosphate + Dihydropteroate (R03067, EC 2.5.1.15). Catalysed by dihydropteroate synthase: folP.
8. Dihydropteroate => Dihydrofolate. ATP + Dihydropteroate + L-Glutamate <=> ADP + Orthophosphate + Dihydrofolate (R02237, EC 6.3.2.12, 6.3.2.17). Catalysed by dihydrofolate synthase / folylpolyglutamate synthase: folC (QJT81_05865).
9. Dihydrofolate <=> Tetrahydrofolate. Tetrahydrofolate + NAD+ <=> Dihydrofolate + NADH + H+ (R00936, EC 1.5.1.3). Catalysed by dihydrofolate reductase: folA (QJT81_14560). Alternatively: Tetrahydrofolate + NADP+ <=> Dihydrofolate + NADPH + H+ (R00939, EC 1.5.1.3). Catalysed by dihydrofolate reductase: folA.

Pyridoxal phosphate biosynthesis, erythrose-4P => pyridoxal-P (module M00124, partly present)
1. D-Erythrose 4-phosphate <=> 4-Phospho-D-erythronate. Reaction R01825.
2. 4-Phospho-D-erythronate <=> 2-Oxo-3-hydroxy-4-phosphobutanoate. Reaction R04210.
3. 2-Oxo-3-hydroxy-4-phosphobutanoate <=> O-Phospho-4-hydroxy-L-threonine. O-Phospho-4-hydroxy-L-threonine + 2-Oxoglutarate <=> 2-Oxo-3-hydroxy-4-phosphobutanoate + L-Glutamate (R05085, EC 2.6.1.52). Catalysed by phosphoserine aminotransferase: serC (QJT81_08225).
4. O-Phospho-4-hydroxy-L-threonine => 2-Amino-3-oxo-4-phosphonooxybutyrate. O-Phospho-4-hydroxy-L-threonine + NAD+ <=> 2-Amino-3-oxo-4-phosphonooxybutyrate + NADH + H+ (R05681, EC 1.1.1.262). Catalysed by 4-hydroxythreonine-4-phosphate dehydrogenase: pdxA (QJT81_16050).
5. 2-Amino-3-oxo-4-phosphonooxybutyrate => 3-Amino-2-oxopropyl phosphate. 2-Amino-3-oxo-4-phosphonooxybutyrate <=> 3-Amino-2-oxopropyl phosphate + CO2 (R07406, EC 1.1.1.262). Catalysed by 4-hydroxythreonine-4-phosphate dehydrogenase: pdxA.
6. 3-Amino-2-oxopropyl phosphate => Pyridoxine phosphate. 3-Amino-2-oxopropyl phosphate + 1-Deoxy-D-xylulose 5-phosphate <=> Pyridoxine phosphate + Orthophosphate + 2 H2O (R05838, EC 2.6.99.2). Catalysed by pyridoxine 5-phosphate synthase: pdxJ (QJT81_10385).
7. Pyridoxine phosphate => Pyridoxal phosphate. Pyridoxine phosphate + Oxygen <=> Hydrogen peroxide + Pyridoxal phosphate (R00278, EC 1.4.3.5). Catalysed by pyridoxamine 5'-phosphate oxidase: pdxH (QJT81_03830).

NAD biosynthesis, aspartate => quinolinate => NAD (module M00115, partly present)
1. L-Aspartate => Iminoaspartate. L-Aspartate + Oxygen <=> Iminoaspartate + Hydrogen peroxide (R00481, EC 1.4.3.16). Catalysed by L-aspartate oxidase: nadB (QJT81_10315).
2. Iminoaspartate => Quinolinate. Quinolinate + 2 H2O + Orthophosphate <=> Iminoaspartate + Glycerone phosphate (R04292, EC 2.5.1.72). Catalysed by quinolinate synthase: nadA (QJT81_20555).
3. Quinolinate => Nicotinate D-ribonucleotide. Nicotinate D-ribonucleotide + Diphosphate + CO2 <=> Quinolinate + 5-Phospho-alpha-D-ribose 1-diphosphate (R03348, EC 2.4.2.19). Catalysed by nicotinate-nucleotide pyrophosphorylase (carboxylating): nadC (QJT81_18865).
4. Nicotinate D-ribonucleotide => Deamino-NAD+. ATP + Nicotinate D-ribonucleotide <=> Diphosphate + Deamino-NAD+ (R03005, EC 2.7.7.18). Catalysed by nicotinate-nucleotide adenylyltransferase: nadD (QJT81_15995).
5. Deamino-NAD+ => NAD+. Reaction R00189 or R00257.

Pyrimidine ribonucleotide biosynthesis, UMP => UDP/UTP,CDP/CTP (module M00052, partly present)
1. UMP <=> UDP. ATP + UMP <=> ADP + UDP (R00158, EC 2.7.4.22). Catalysed by uridylate kinase: pyrH (QJT81_10040).
2. UDP <=> UTP. ATP + UDP <=> ADP + UTP (R00156, EC 2.7.4.6). Catalysed by nucleoside-diphosphate kinase: ndk.
3. UTP => CTP. Reaction R00571 or R00573.
4. CTP <=> CDP. ATP + CDP <=> ADP + CTP (R00570, EC 2.7.4.6). Catalysed by nucleoside-diphosphate kinase: ndk.

C1-unit interconversion, prokaryotes (module M00140, partly present)
1. Tetrahydrofolate => 5,10-Methylenetetrahydrofolate. 5,10-Methylenetetrahydrofolate + Glycine + H2O <=> Tetrahydrofolate + L-Serine (R00945, EC 2.1.2.1). Catalysed by glycine hydroxymethyltransferase: glyA (QJT81_16260).
2. 5,10-Methylenetetrahydrofolate <=> 5,10-Methenyltetrahydrofolate. 5,10-Methylenetetrahydrofolate + NADP+ <=> 5,10-Methenyltetrahydrofolate + NADPH (R01220, EC 1.5.1.5). Catalysed by methylenetetrahydrofolate dehydrogenase (NADP+) / methenyltetrahydrofolate cyclohydrolase: folD (QJT81_14325).
3. 5,10-Methenyltetrahydrofolate <=> 10-Formyltetrahydrofolate. 5,10-Methenyltetrahydrofolate + H2O <=> 10-Formyltetrahydrofolate + H+ (R01655, EC 3.5.4.9). Catalysed by methylenetetrahydrofolate dehydrogenase (NADP+) / methenyltetrahydrofolate cyclohydrolase: folD.
4. 10-Formyltetrahydrofolate => Tetrahydrofolate. Reaction R00943.

Thiamine biosynthesis, archaea, AIR (+ NAD+) => TMP/TPP (module M00896, partly present)
1. Glycine + NAD+ => ADP-5-ethyl-4-methylthiazole-2-carboxylate. Reaction R12026.
2. ADP-5-ethyl-4-methylthiazole-2-carboxylate => 2-(2-Carboxy-4-methylthiazol-5-yl)ethyl phosphate. Reaction R10711.
3. New starting compound: Aminoimidazole ribotide => 4-Amino-2-methyl-5-(phosphooxymethyl)pyrimidine. Aminoimidazole ribotide + S-Adenosyl-L-methionine <=> 4-Amino-2-methyl-5-(phosphooxymethyl)pyrimidine + 5'-Deoxyadenosine + L-Methionine + Formate + CO (R03472, EC 4.1.99.17). Catalysed by phosphomethylpyrimidine synthase: thiC (QJT81_06685).
4. 4-Amino-2-methyl-5-(phosphooxymethyl)pyrimidine => 4-Amino-5-hydroxymethyl-2-methylpyrimidine diphosphate. Reaction R04509.
5. 4-Amino-5-hydroxymethyl-2-methylpyrimidine diphosphate + 2-(2-Carboxy-4-methylthiazol-5-yl)ethyl phosphate => Thiamin monophosphate. 4-Amino-5-hydroxymethyl-2-methylpyrimidine diphosphate + 2-(2-Carboxy-4-methylthiazol-5-yl)ethyl phosphate <=> Thiamin monophosphate + Diphosphate + CO2 (R10712, EC 2.5.1.3). Catalysed by thiamine-phosphate pyrophosphorylase: thiE (QJT81_03395).
6. Thiamin monophosphate => Thiamin diphosphate. ATP + Thiamin monophosphate <=> ADP + Thiamin diphosphate (R00617, EC 2.7.4.16). Catalysed by thiamine-monophosphate kinase: thiL (QJT81_14740).

Further reactions
  Cobyrinate => Cob(II)yrinate a,c diamide. Cobyrinate + 2 L-Glutamine + 2 ATP + 2 H2O <=> Cob(II)yrinate a,c diamide + 2 L-Glutamate + 2 ADP + 2 Orthophosphate (R05815, EC 6.3.5.11). Catalysed by cobyrinic acid a,c-diamide synthase: cobB (QJT81_09695).
  Hydrogenobyrinate => Hydrogenobyrinate a,c diamide. Hydrogenobyrinate + 2 L-Glutamine + 2 ATP + 2 H2O <=> Hydrogenobyrinate a,c diamide + 2 Orthophosphate + 2 L-Glutamate + 2 ADP (R05224, EC 6.3.5.9). Catalysed by cobyrinic acid a,c-diamide synthase: cobB.
  Demethylmenaquinol => Menaquinol. Demethylmenaquinol + S-Adenosyl-L-methionine <=> Menaquinol + S-Adenosyl-L-homocysteine (R09736, EC 2.1.1.163). Catalysed by demethylmenaquinone methyltransferase / 2-methoxy-6-polyprenyl-1,4-benzoquinol methylase: ubiE.
  Coproporphyrin III => Fe-coproporphyrin III. Fe-coproporphyrin III + 2 H+ <=> Coproporphyrin III + Fe2+ (R11329, EC 4.99.1.9). Catalysed by protoporphyrin/coproporphyrin ferrochelatase: hemH.
  Glycine => Iminoglycine. Glycine + Oxygen <=> Iminoglycine + Hydrogen peroxide (R07463, EC 1.4.3.19). Catalysed by glycine oxidase: thiO (QJT81_20640).
  D-Glucose 1-phosphate => UDP-glucose. UTP + D-Glucose 1-phosphate <=> Diphosphate + UDP-glucose (R00289, EC 2.7.7.9). Catalysed by UTP--glucose-1-phosphate uridylyltransferase: galU (QJT81_06470).
  3-Methyl-2-oxobutanoic acid => 2-Dehydropantoate. 5,10-Methylenetetrahydrofolate + 3-Methyl-2-oxobutanoic acid + H2O <=> Tetrahydrofolate + 2-Dehydropantoate (R01226, EC 2.1.2.11). Catalysed by 3-methyl-2-oxobutanoate hydroxymethyltransferase: panB (QJT81_12145).
  L-Glutamine => Carbamoyl phosphate. 2 ATP + L-Glutamine + HCO3- + H2O <=> 2 ADP + Orthophosphate + L-Glutamate + Carbamoyl phosphate (R00575, EC 6.3.5.5). Catalysed by carbamoyl-phosphate synthase large subunit: carB (QJT81_06355); carbamoyl-phosphate synthase small subunit: carA (QJT81_06350).
  N-Carbamoyl-L-aspartate => (S)-Dihydroorotate. (S)-Dihydroorotate + H2O <=> N-Carbamoyl-L-aspartate (R01993, EC 3.5.2.3). Catalysed by dihydroorotase: QJT81_00715, QJT81_14555.
  Orotate + 5-Phospho-alpha-D-ribose 1-diphosphate => Orotidine 5'-phosphate. Orotidine 5'-phosphate + Diphosphate <=> Orotate + 5-Phospho-alpha-D-ribose 1-diphosphate (R01870, EC 2.4.2.10). Catalysed by orotate phosphoribosyltransferase: pyrE (QJT81_10965).
  Orotidine 5'-phosphate => UMP. Orotidine 5'-phosphate <=> UMP + CO2 (R00965, EC 4.1.1.23). Catalysed by orotidine-5'-phosphate decarboxylase: pyrF (QJT81_12015).
  (R)-Pantoate + beta-Alanine => Pantothenate. ATP + (R)-Pantoate + beta-Alanine <=> AMP + Diphosphate + Pantothenate (R02473, EC 6.3.2.1). Catalysed by pantoate--beta-alanine ligase: panC (QJT81_12140).
  GTP => (8S)-3',8-Cyclo-7,8-dihydroguanosine 5'-triphosphate. GTP + S-Adenosyl-L-methionine + Reduced acceptor <=> (8S)-3',8-Cyclo-7,8-dihydroguanosine 5'-triphosphate + 5'-Deoxyadenosine + L-Methionine + Acceptor (R09394, EC 4.1.99.22). Catalysed by GTP 3',8-cyclase: moaA (QJT81_00650).
  (8S)-3',8-Cyclo-7,8-dihydroguanosine 5'-triphosphate => Precursor Z. (8S)-3',8-Cyclo-7,8-dihydroguanosine 5'-triphosphate + H2O <=> Precursor Z + Diphosphate (R11372, EC 4.6.1.17). Catalysed by cyclic pyranopterin monophosphate synthase: moaC (QJT81_01375).
  Molybdopterin => Adenylated molybdopterin. ATP + Molybdopterin <=> Diphosphate + Adenylated molybdopterin (R09726, EC 2.7.7.75). Catalysed by molybdopterin adenylyltransferase: mog (QJT81_21825).
  8-Amino-7-(carboxyamino)nonanoate => Dethiobiotin. 8-Amino-7-(carboxyamino)nonanoate + ATP <=> Dethiobiotin + ADP + Orthophosphate (R12934, EC 6.3.3.3). Catalysed by dethiobiotin synthetase: bioD.
  4-Amino-4-deoxychorismate => 4-Aminobenzoate. 4-Amino-4-deoxychorismate <=> 4-Aminobenzoate + Pyruvate (R05553, EC 4.1.3.38). Catalysed by 4-amino-4-deoxychorismate lyase: pabC (QJT81_11310).
  Phylloquinone => Phylloquinol. Phylloquinone + NADH + H+ <=> Phylloquinol + NAD+ (R03816, EC 1.6.5.2). Catalysed by NAD(P)H dehydrogenase (quinone): wrbA (QJT81_16130).
  Heme => Heme O. Heme + H2O + trans,trans-Farnesyl diphosphate <=> Heme O + Diphosphate (R07411, EC 2.5.1.141). Catalysed by heme o synthase: cyoE (QJT81_04170).
  GTP => 7,8-Dihydroneopterin 3'-triphosphate. GTP + H2O <=> 7,8-Dihydroneopterin 3'-triphosphate + Formate (R00424, EC 3.5.4.16). Catalysed by GTP cyclohydrolase IA: folE (QJT81_01790); GTP cyclohydrolase IB: folE2 (QJT81_04710).
  7,8-Dihydroneopterin 3'-triphosphate => 6-Pyruvoyltetrahydropterin. 7,8-Dihydroneopterin 3'-triphosphate <=> 6-Pyruvoyltetrahydropterin + Triphosphate (R04286, EC 4.2.3.12). Catalysed by 6-pyruvoyltetrahydropterin/6-carboxytetrahydropterin synthase: QJT81_06250.
  4-Methyl-5-(2-phosphooxyethyl)thiazole + 4-Amino-5-hydroxymethyl-2-methylpyrimidine diphosphate => Thiamin monophosphate. 4-Amino-5-hydroxymethyl-2-methylpyrimidine diphosphate + 4-Methyl-5-(2-phosphooxyethyl)thiazole <=> Diphosphate + Thiamin monophosphate (R03223, EC 2.5.1.3). Catalysed by thiamine-phosphate pyrophosphorylase: thiE.
  Menaquinone => Menaquinol. Menaquinone + H+ + NADH <=> Menaquinol + NAD+ (R02964, EC 1.6.5.2). Catalysed by NAD(P)H dehydrogenase (quinone): wrbA.
  Dihydrofolate <=> Folate. Dihydrofolate + NAD+ <=> Folate + NADH + H+ (R02235, EC 1.5.1.3). Catalysed by dihydrofolate reductase: folA.
  Folate => Tetrahydrofolate. Tetrahydrofolate + 2 NAD+ <=> Folate + 2 NADH + 2 H+ (R00937, EC 1.5.1.3). Catalysed by dihydrofolate reductase: folA.
  Tetrahydrofolate <=> THF-L-glutamate. ATP + Tetrahydrofolate + L-Glutamate <=> ADP + Orthophosphate + THF-L-glutamate (R00942, EC 6.3.2.17). Catalysed by dihydrofolate synthase / folylpolyglutamate synthase: folC.
  Folate => Tetrahydrofolate. Tetrahydrofolate + 2 NADP+ <=> Folate + 2 NADPH + 2 H+ (R00940, EC 1.5.1.3). Catalysed by dihydrofolate reductase: folA.
  Dihydrofolate <=> Folate. Dihydrofolate + NADP+ <=> Folate + NADPH + H+ (R02236, EC 1.5.1.3). Catalysed by dihydrofolate reductase: folA.
  Enzyme N6-(dihydrolipoyl)lysine <=> Enzyme N6-(lipoyl)lysine. Enzyme N6-(dihydrolipoyl)lysine + NAD+ <=> Enzyme N6-(lipoyl)lysine + NADH + H+ (R07618, EC 1.8.1.4). Catalysed by dihydrolipoyl dehydrogenase: lpdA (QJT81_13285), lpdA (QJT81_13600).
  L-Methionine => S-Adenosyl-L-methionine. Orthophosphate + Diphosphate + S-Adenosyl-L-methionine <=> ATP + L-Methionine + H2O (R00177, EC 2.5.1.6). Catalysed by S-adenosylmethionine synthetase: metK (QJT81_03440).
  Cob(I)alamin => Cobamide coenzyme. ATP + Cob(I)alamin <=> Triphosphate + Cobamide coenzyme (R01492, EC 2.5.1.17). Catalysed by cob(I)alamin adenosyltransferase: cobO.
  7,8-Dihydrobiopterin => Tetrahydrobiopterin. Tetrahydrobiopterin + NADP+ <=> 7,8-Dihydrobiopterin + NADPH + H+ (R11765, EC 1.5.1.3). Catalysed by dihydrofolate reductase: folA.
  THF-polyglutamate <=> THF-polyglutamate. ATP + THF-polyglutamate(n) + L-Glutamate <=> ADP + Orthophosphate + THF-polyglutamate(n+1) (R04241, EC 6.3.2.17). Catalysed by dihydrofolate synthase / folylpolyglutamate synthase: folC.

Modules complete in this genome
  Riboflavin biosynthesis, plants and bacteria, GTP => riboflavin/FMN/FAD (M00125)
  Adenine ribonucleotide biosynthesis, IMP => ADP,ATP (M00049)
  Ubiquinone biosynthesis, prokaryotes, chorismate (+ polyprenyl-PP) => ubiquinol (M00117)
  Glutathione biosynthesis, glutamate => glutathione (M00118)
  Coenzyme A biosynthesis, pantothenate => CoA (M00120)
  Heme biosynthesis, plants and bacteria, glutamate => heme (M00121)
  Cobalamin biosynthesis, cobyrinate a,c-diamide => cobalamin (M00122)
  Biotin biosynthesis, pimeloyl-ACP/CoA => biotin (M00123)
  Pimeloyl-ACP biosynthesis, BioC-BioH pathway, malonyl-ACP => pimeloyl-ACP (M00572)
  Lipoic acid biosynthesis, plants and bacteria, octanoyl-ACP => dihydrolipoyl-E2/H (M00881)
